ecHuman-GEM-integrated (HanhanXioyoge/ECOMAP): Reactions with no subsystem (part 5 of 100)
Organism: Homo sapiens
24260 reactions and 1890 genes.

- H2O + O-1-alk-1-enyl-2-acyl-sn-glycero-3-phosphoethanolamine -> 1-(1-alkenyl)-sn-glycero-3-phosphoethanolamine + H+ + fatty acid pool in the cytosol. plasmenylethanolamine 2-acylhydrolase (EC 3.1.1.4), encoded by PLB1.
- 1-(1-alkenyl)-sn-glycero-3-phosphoethanolamine + acyl-CoA pool -> CoA + O-1-alk-1-enyl-2-acyl-sn-glycero-3-phosphoethanolamine in the cytosol. Acyl-CoA:1-alkenylglycerophosphoethanolamine O-acyltransferase (EC 2.3.1.23), encoded by LPCAT3.
- H2O + O-1-alk-1-enyl-2-acyl-sn-glycero-3-phosphoethanolamine -> 1-(1-alkenyl)-sn-glycero-3-phosphoethanolamine + H+ + fatty acid pool in the cytosol. plasmenylethanolamine 2-acylhydrolase (EC 3.1.1.4), encoded by PLA2G4F.
- 1-(1-alkenyl)-sn-glycero-3-phosphoethanolamine + acyl-CoA pool -> CoA + O-1-alk-1-enyl-2-acyl-sn-glycero-3-phosphoethanolamine in the cytosol. Acyl-CoA:1-alkenylglycerophosphoethanolamine O-acyltransferase (EC 2.3.1.23), encoded by LPCAT1.
- H2O + O-1-alk-1-enyl-2-acyl-sn-glycero-3-phosphoethanolamine -> 1-(1-alkenyl)-sn-glycero-3-phosphoethanolamine + H+ + fatty acid pool in the cytosol. plasmenylethanolamine 2-acylhydrolase (EC 3.1.1.4), encoded by PLA2G1B.
- 1-(1-alkenyl)-sn-glycero-3-phosphoethanolamine + acyl-CoA pool -> CoA + O-1-alk-1-enyl-2-acyl-sn-glycero-3-phosphoethanolamine in the cytosol. Acyl-CoA:1-alkenylglycerophosphoethanolamine O-acyltransferase (EC 2.3.1.23), encoded by LPCAT4.
- H2O + O-1-alk-1-enyl-2-acyl-sn-glycero-3-phosphoethanolamine -> 1-(1-alkenyl)-sn-glycero-3-phosphoethanolamine + H+ + fatty acid pool in the cytosol. plasmenylethanolamine 2-acylhydrolase (EC 3.1.1.4), encoded by PLAAT3.
- fatty acid pool -> 0.0004 (10Z)-heptadecenoic acid + 0.0004 (11Z,14Z)-eicosadienoic acid + 0.0004 (11Z,14Z,17Z)-eicosatrienoic acid + 0.0004 (13Z)-eicosenoic acid + 0.0004 (13Z)-octadecenoic acid + 0.0004 (13Z,16Z)-docosadienoic acid + 0.0038 (4Z,7Z,10Z,13Z,16Z)-DPA + 0.0004 (6Z,9Z)-octadecadienoic acid + 0.0004 (6Z,9Z,12Z,15Z,18Z)-TPA + 0.0004 (6Z,9Z,12Z,15Z,18Z,21Z)-THA + 0.0004 (7Z)-octadecenoic acid + 0.0004 (7Z)-tetradecenoic acid + 0.0004 (9E)-tetradecenoic acid + 0.0004 (9Z,12Z,15Z,18Z)-TTA + 0.0004 (9Z,12Z,15Z,18Z,21Z)-TPA + 0.0004 10,13,16,19-docosatetraenoic acid + 0.0004 10,13,16-docosatriynoic acid + 0.0004 12,15,18,21-tetracosatetraenoic acid + 0.0004 13,16,19-docosatrienoic acid + 0.0004 7-palmitoleic acid + 0.0004 8,11-eicosadienoic acid + 0.0004 9-eicosenoic acid + 0.0004 9-heptadecylenic acid + 0.0014 adrenic acid + 0.1083 arachidonate + 0.0004 behenic acid + 0.0004 cerotic acid + 0.0004 cis-cetoleic acid + 0.0004 cis-erucic acid + 0.0004 cis-gondoic acid + 0.025 cis-vaccenic acid + 0.0278 DHA + 0.0215 dihomo-gamma-linolenate + 0.0059 DPA + 0.0004 eicosanoate + 0.0004 elaidate + 0.0116 EPA + 0.0029 gamma-linolenate + 0.0004 heneicosanoic acid + 0.0004 lauric acid + 0.0004 lignocerate + 0.1915 linoleate + 0.0084 linolenate + 0.0004 margaric acid + 0.0004 mead acid + 0.0133 myristic acid + 0.0004 nervonic acid + 0.0004 nonadecylic acid + 0.1545 oleate + 0.0115 omega-3-arachidonic acid + 0.222 palmitate + 0.0219 palmitolate + 0.0004 pentadecylic acid + 0.0004 physeteric acid + 0.1498 stearate + 0.0025 stearidonic acid + 0.0004 tricosanoic acid + 0.0004 tridecylic acid + 0.0004 ximenic acid in the cytosol. Fatty acid pool formation and breakdown, no gene assigned.
- (10Z)-heptadecenoic acid + ATP + CoA -> (10Z)-heptadecenoyl-CoA + AMP + PPi in the cytosol. MAR00241_EXP_1 (EC 6.2.1.3), encoded by ACSL4.
- (10Z)-heptadecenoyl-CoA + AMP + PPi -> (10Z)-heptadecenoic acid + ATP + CoA in the cytosol. (reversible) (EC 6.2.1.3), encoded by ACSL4.
- (10Z)-heptadecenoic acid + ATP + CoA -> (10Z)-heptadecenoyl-CoA + AMP + PPi in the cytosol. MAR00241_EXP_2 (EC 6.2.1.3), encoded by ACSBG1.
- (10Z)-heptadecenoyl-CoA + AMP + PPi -> (10Z)-heptadecenoic acid + ATP + CoA in the cytosol. (reversible) (EC 6.2.1.3), encoded by ACSBG1.
- (10Z)-heptadecenoic acid + ATP + CoA -> (10Z)-heptadecenoyl-CoA + AMP + PPi in the cytosol. MAR00241_EXP_3 (EC 6.2.1.3), encoded by ACSL3.
- (10Z)-heptadecenoyl-CoA + AMP + PPi -> (10Z)-heptadecenoic acid + ATP + CoA in the cytosol. (reversible) (EC 6.2.1.3), encoded by ACSL3.
- (10Z)-heptadecenoic acid + ATP + CoA -> (10Z)-heptadecenoyl-CoA + AMP + PPi in the cytosol. MAR00241_EXP_4 (EC 6.2.1.3), encoded by ACSBG2.
- (10Z)-heptadecenoyl-CoA + AMP + PPi -> (10Z)-heptadecenoic acid + ATP + CoA in the cytosol. (reversible) (EC 6.2.1.3), encoded by ACSBG2.
- (10Z)-heptadecenoic acid + ATP + CoA -> (10Z)-heptadecenoyl-CoA + AMP + PPi in the cytosol. MAR00241_EXP_5 (EC 6.2.1.3), encoded by SLC27A2.
- (10Z)-heptadecenoyl-CoA + AMP + PPi -> (10Z)-heptadecenoic acid + ATP + CoA in the cytosol. (reversible) (EC 6.2.1.3), encoded by SLC27A2.
- (10Z)-heptadecenoic acid + ATP + CoA -> (10Z)-heptadecenoyl-CoA + AMP + PPi in the cytosol. MAR00241_EXP_6 (EC 6.2.1.3), encoded by ACSL1.
- (10Z)-heptadecenoyl-CoA + AMP + PPi -> (10Z)-heptadecenoic acid + ATP + CoA in the cytosol. (reversible) (EC 6.2.1.3), encoded by ACSL1.
- (10Z)-heptadecenoic acid + ATP + CoA -> (10Z)-heptadecenoyl-CoA + AMP + PPi in the cytosol. MAR00241_EXP_7 (EC 6.2.1.3), encoded by ACSL6.
- (10Z)-heptadecenoyl-CoA + AMP + PPi -> (10Z)-heptadecenoic acid + ATP + CoA in the cytosol. (reversible) (EC 6.2.1.3), encoded by ACSL6.
- (10Z)-heptadecenoic acid + ATP + CoA -> (10Z)-heptadecenoyl-CoA + AMP + PPi in the cytosol. MAR00241_EXP_8 (EC 6.2.1.3), encoded by ACSL5.
- (10Z)-heptadecenoyl-CoA + AMP + PPi -> (10Z)-heptadecenoic acid + ATP + CoA in the cytosol. (reversible) (EC 6.2.1.3), encoded by ACSL5.
- (10Z)-heptadecenoyl-CoA + H2O -> (10Z)-heptadecenoic acid + CoA + H+ in the cytosol. MAR00242_EXP_1 (EC 3.1.2.2), encoded by ACOT7.
- (10Z)-heptadecenoyl-CoA + H2O -> (10Z)-heptadecenoic acid + CoA + H+ in the cytosol. MAR00242_EXP_2 (EC 3.1.2.2), encoded by ACOT2.
- (10Z)-heptadecenoyl-CoA + H2O -> (10Z)-heptadecenoic acid + CoA + H+ in the cytosol. MAR00242_EXP_3 (EC 3.1.2.2), encoded by BAAT.
- (10Z)-heptadecenoyl-CoA + H2O -> (10Z)-heptadecenoic acid + CoA + H+ in the cytosol. MAR00242_EXP_4 (EC 3.1.2.2), encoded by ACOT4.
- (10Z)-heptadecenoyl-CoA + H2O -> (10Z)-heptadecenoic acid + CoA + H+ in the cytosol. MAR00242_EXP_5 (EC 3.1.2.2), encoded by ACOT1.
- (10Z)-heptadecenoyl-CoA + H2O -> (10Z)-heptadecenoic acid + CoA + H+ in the cytosol. MAR00242_EXP_6 (EC 3.1.2.2), encoded by ACOT6.
- (10Z)-heptadecenoyl-CoA + L-carnitine -> CoA + heptadecenoylcarnitine(7) in the cytosol. MAR02648_EXP_1 (EC 2.3.1.21), encoded by CPT1A.
- CoA + heptadecenoylcarnitine(7) -> (10Z)-heptadecenoyl-CoA + L-carnitine in the cytosol. (reversible) (EC 2.3.1.21), encoded by CPT1A.
- (10Z)-heptadecenoyl-CoA + L-carnitine -> CoA + heptadecenoylcarnitine(7) in the cytosol. MAR02648_EXP_2 (EC 2.3.1.21), encoded by CPT1C.
- CoA + heptadecenoylcarnitine(7) -> (10Z)-heptadecenoyl-CoA + L-carnitine in the cytosol. (reversible) (EC 2.3.1.21), encoded by CPT1C.
- (10Z)-heptadecenoyl-CoA + L-carnitine -> CoA + heptadecenoylcarnitine(7) in the cytosol. MAR02648_EXP_3 (EC 2.3.1.21), encoded by CPT1B.
- CoA + heptadecenoylcarnitine(7) -> (10Z)-heptadecenoyl-CoA + L-carnitine in the cytosol. (reversible) (EC 2.3.1.21), encoded by CPT1B.
- (2E)-hexadecenoyl-CoA + L-carnitine -> CoA + hexadecenoylcarnitine(9) in the cytosol. Carnitine O-Palmitoyltransferase (EC 2.3.1.21), encoded by CPT1A.
- CoA + hexadecenoylcarnitine(9) -> (2E)-hexadecenoyl-CoA + L-carnitine in the cytosol. Carnitine O-Palmitoyltransferase (reversible) (EC 2.3.1.21), encoded by CPT1A.
- (2E)-hexadecenoyl-CoA + L-carnitine -> CoA + hexadecenoylcarnitine(9) in the cytosol. Carnitine O-Palmitoyltransferase (EC 2.3.1.21), encoded by CPT1C.
- CoA + hexadecenoylcarnitine(9) -> (2E)-hexadecenoyl-CoA + L-carnitine in the cytosol. Carnitine O-Palmitoyltransferase (reversible) (EC 2.3.1.21), encoded by CPT1C.
- (2E)-hexadecenoyl-CoA + L-carnitine -> CoA + hexadecenoylcarnitine(9) in the cytosol. Carnitine O-Palmitoyltransferase (EC 2.3.1.21), encoded by CPT1B.
- CoA + hexadecenoylcarnitine(9) -> (2E)-hexadecenoyl-CoA + L-carnitine in the cytosol. Carnitine O-Palmitoyltransferase (reversible) (EC 2.3.1.21), encoded by CPT1B.
- (2E)-hexadecenoyl-CoA + sn-glycerol-3-phosphate -> 1-acylglycerol-3P-palmn + CoA in the cytosol. Glycerol-3-Phosphate 1-O-Acyltransferase (EC 2.3.1.15), encoded by GPAT3.
- (2E)-hexadecenoyl-CoA + sn-glycerol-3-phosphate -> 1-acylglycerol-3P-palmn + CoA in the cytosol. Glycerol-3-Phosphate 1-O-Acyltransferase (EC 2.3.1.15), encoded by GPAT4.
- L-carnitine + oleoyl-CoA -> CoA + octadecenoylcarnitine(5) in the cytosol. Transport of Octadecenoyl Coenzyme A into Mitochondrial Matrix (EC 2.3.1.21), encoded by CPT1A.
- CoA + octadecenoylcarnitine(5) -> L-carnitine + oleoyl-CoA in the cytosol. Transport of Octadecenoyl Coenzyme A into Mitochondrial Matrix (reversible) (EC 2.3.1.21), encoded by CPT1A.
- L-carnitine + oleoyl-CoA -> CoA + octadecenoylcarnitine(5) in the cytosol. Transport of Octadecenoyl Coenzyme A into Mitochondrial Matrix (EC 2.3.1.21), encoded by CPT1C.
- CoA + octadecenoylcarnitine(5) -> L-carnitine + oleoyl-CoA in the cytosol. Transport of Octadecenoyl Coenzyme A into Mitochondrial Matrix (reversible) (EC 2.3.1.21), encoded by CPT1C.
- L-carnitine + oleoyl-CoA -> CoA + octadecenoylcarnitine(5) in the cytosol. Transport of Octadecenoyl Coenzyme A into Mitochondrial Matrix (EC 2.3.1.21), encoded by CPT1B.
- CoA + octadecenoylcarnitine(5) -> L-carnitine + oleoyl-CoA in the cytosol. Transport of Octadecenoyl Coenzyme A into Mitochondrial Matrix (reversible) (EC 2.3.1.21), encoded by CPT1B.
- butyryl-CoA + L-carnitine -> CoA + O-butanoylcarnitine in the cytosol. MAR00159_EXP_1 (EC 2.3.1.21), encoded by CPT1A.
- CoA + O-butanoylcarnitine -> butyryl-CoA + L-carnitine in the cytosol. (reversible) (EC 2.3.1.21), encoded by CPT1A.
- AMP + butyryl-CoA + PPi -> ATP + butyrate + CoA in the cytosol. Butanoate:CoA ligase (AMP-forming) (EC 6.2.1.2), encoded by ACSM3.
- ATP + butyrate + CoA -> AMP + butyryl-CoA + PPi in the cytosol. Butanoate:CoA ligase (AMP-forming) (reversible) (EC 6.2.1.2), encoded by ACSM3.
- AMP + butyryl-CoA + PPi -> ATP + butyrate + CoA in the cytosol. Butanoate:CoA ligase (AMP-forming) (EC 6.2.1.2), encoded by ACSM2B.
- ATP + butyrate + CoA -> AMP + butyryl-CoA + PPi in the cytosol. Butanoate:CoA ligase (AMP-forming) (reversible) (EC 6.2.1.2), encoded by ACSM2B.
- AMP + butyryl-CoA + PPi -> ATP + butyrate + CoA in the cytosol. Butanoate:CoA ligase (AMP-forming) (EC 6.2.1.2), encoded by ACSM1.
- ATP + butyrate + CoA -> AMP + butyryl-CoA + PPi in the cytosol. Butanoate:CoA ligase (AMP-forming) (reversible) (EC 6.2.1.2), encoded by ACSM1.
- AMP + butyryl-CoA + PPi -> ATP + butyrate + CoA in the cytosol. Butanoate:CoA ligase (AMP-forming) (EC 6.2.1.2), encoded by ACSM5.
- ATP + butyrate + CoA -> AMP + butyryl-CoA + PPi in the cytosol. Butanoate:CoA ligase (AMP-forming) (reversible) (EC 6.2.1.2), encoded by ACSM5.
- AMP + butyryl-CoA + PPi -> ATP + butyrate + CoA in the cytosol. Butanoate:CoA ligase (AMP-forming) (EC 6.2.1.2), encoded by ACSM2A.
- ATP + butyrate + CoA -> AMP + butyryl-CoA + PPi in the cytosol. Butanoate:CoA ligase (AMP-forming) (reversible) (EC 6.2.1.2), encoded by ACSM2A.
- AMP + butyryl-CoA + PPi -> ATP + butyrate + CoA in the cytosol. Butanoate:CoA ligase (AMP-forming) (EC 6.2.1.2), encoded by ACSM4.
- ATP + butyrate + CoA -> AMP + butyryl-CoA + PPi in the cytosol. Butanoate:CoA ligase (AMP-forming) (reversible) (EC 6.2.1.2), encoded by ACSM4.
- butyryl-CoA + L-carnitine -> CoA + O-butanoylcarnitine in the cytosol. MAR00159_EXP_2 (EC 2.3.1.21), encoded by CPT1C.
- CoA + O-butanoylcarnitine -> butyryl-CoA + L-carnitine in the cytosol. (reversible) (EC 2.3.1.21), encoded by CPT1C.
- butyryl-CoA + L-carnitine -> CoA + O-butanoylcarnitine in the cytosol. MAR00159_EXP_3 (EC 2.3.1.21), encoded by CPT1B.
- CoA + O-butanoylcarnitine -> butyryl-CoA + L-carnitine in the cytosol. (reversible) (EC 2.3.1.21), encoded by CPT1B.
- butyryl-CoA + CO2 -> H+ + Ethylmalonyl Coenzyme A in the cytosol. Formation of Ethylmalonyl Coa, no gene assigned.
- H2O + Ethylmalonyl Coenzyme A -> CoA + H+ + Ethylmalonic Acid in the cytosol. Formation of Ethylmalonic Acid, no gene assigned.
- Ethylmalonyl Coenzyme A -> Methyl-Succinyl Coenzyme A in the cytosol. Formation of Methyl-Succinyl Coa (EC 1.1.1.27), no gene assigned.
- H2O + Methyl-Succinyl Coenzyme A -> CoA + H+ + Methyl-Succinate in the cytosol. Formation of Methyl-Succinate, no gene assigned.
- (2E)-octadecenoyl-CoA + L-carnitine -> (9E)-octadecenoylcarnitine + CoA in the cytosol. Carnitine O-Palmitoyltransferase (EC 2.3.1.21), encoded by CPT1A.
- (9E)-octadecenoylcarnitine + CoA -> (2E)-octadecenoyl-CoA + L-carnitine in the cytosol. Carnitine O-Palmitoyltransferase (reversible) (EC 2.3.1.21), encoded by CPT1A.
- (2E)-octadecenoyl-CoA + H+ + NADH + O2 -> (6Z,9Z)-octadecadienoyl-CoA + 2 H2O + NAD+ in the cytosol. Fatty Acyl Coenzyme A Desaturase (N-C18:1CoA -> N-C18:2CoA) (EC 1.14.99.25), encoded by FADS2.
- (6Z,9Z)-octadecadienoyl-CoA + AMP + PPi -> (6Z,9Z)-octadecadienoic acid + ATP + CoA in the cytosol. (reversible) (EC 6.2.1.3), encoded by ACSL4.
- (6Z,9Z)-octadecadienoic acid + ATP + CoA -> (6Z,9Z)-octadecadienoyl-CoA + AMP + PPi in the cytosol. MAR00275_EXP_1 (EC 6.2.1.3), encoded by ACSL4.
- (6Z,9Z)-octadecadienoyl-CoA + AMP + PPi -> (6Z,9Z)-octadecadienoic acid + ATP + CoA in the cytosol. (reversible) (EC 6.2.1.3), encoded by ACSBG1.
- (6Z,9Z)-octadecadienoic acid + ATP + CoA -> (6Z,9Z)-octadecadienoyl-CoA + AMP + PPi in the cytosol. MAR00275_EXP_2 (EC 6.2.1.3), encoded by ACSBG1.
- (6Z,9Z)-octadecadienoyl-CoA + AMP + PPi -> (6Z,9Z)-octadecadienoic acid + ATP + CoA in the cytosol. (reversible) (EC 6.2.1.3), encoded by ACSL3.
- (6Z,9Z)-octadecadienoic acid + ATP + CoA -> (6Z,9Z)-octadecadienoyl-CoA + AMP + PPi in the cytosol. MAR00275_EXP_3 (EC 6.2.1.3), encoded by ACSL3.
- (6Z,9Z)-octadecadienoyl-CoA + AMP + PPi -> (6Z,9Z)-octadecadienoic acid + ATP + CoA in the cytosol. (reversible) (EC 6.2.1.3), encoded by ACSBG2.
- (6Z,9Z)-octadecadienoic acid + ATP + CoA -> (6Z,9Z)-octadecadienoyl-CoA + AMP + PPi in the cytosol. MAR00275_EXP_4 (EC 6.2.1.3), encoded by ACSBG2.
- (6Z,9Z)-octadecadienoyl-CoA + AMP + PPi -> (6Z,9Z)-octadecadienoic acid + ATP + CoA in the cytosol. (reversible) (EC 6.2.1.3), encoded by SLC27A2.
- (6Z,9Z)-octadecadienoic acid + ATP + CoA -> (6Z,9Z)-octadecadienoyl-CoA + AMP + PPi in the cytosol. MAR00275_EXP_5 (EC 6.2.1.3), encoded by SLC27A2.
- (6Z,9Z)-octadecadienoyl-CoA + AMP + PPi -> (6Z,9Z)-octadecadienoic acid + ATP + CoA in the cytosol. (reversible) (EC 6.2.1.3), encoded by ACSL1.
- (6Z,9Z)-octadecadienoic acid + ATP + CoA -> (6Z,9Z)-octadecadienoyl-CoA + AMP + PPi in the cytosol. MAR00275_EXP_6 (EC 6.2.1.3), encoded by ACSL1.
- (6Z,9Z)-octadecadienoyl-CoA + AMP + PPi -> (6Z,9Z)-octadecadienoic acid + ATP + CoA in the cytosol. (reversible) (EC 6.2.1.3), encoded by ACSL6.
- (6Z,9Z)-octadecadienoic acid + ATP + CoA -> (6Z,9Z)-octadecadienoyl-CoA + AMP + PPi in the cytosol. MAR00275_EXP_7 (EC 6.2.1.3), encoded by ACSL6.
- (6Z,9Z)-octadecadienoyl-CoA + AMP + PPi -> (6Z,9Z)-octadecadienoic acid + ATP + CoA in the cytosol. (reversible) (EC 6.2.1.3), encoded by ACSL5.
- (6Z,9Z)-octadecadienoic acid + ATP + CoA -> (6Z,9Z)-octadecadienoyl-CoA + AMP + PPi in the cytosol. MAR00275_EXP_8 (EC 6.2.1.3), encoded by ACSL5.
- (6Z,9Z)-octadecadienoyl-CoA + H2O -> (6Z,9Z)-octadecadienoic acid + CoA + H+ in the cytosol. MAR00276_EXP_1 (EC 3.1.2.2), encoded by ACOT7.
- (6Z,9Z)-octadecadienoyl-CoA + H2O -> (6Z,9Z)-octadecadienoic acid + CoA + H+ in the cytosol. MAR00276_EXP_2 (EC 3.1.2.2), encoded by ACOT2.
- (6Z,9Z)-octadecadienoyl-CoA + H2O -> (6Z,9Z)-octadecadienoic acid + CoA + H+ in the cytosol. MAR00276_EXP_3 (EC 3.1.2.2), encoded by BAAT.
- (6Z,9Z)-octadecadienoyl-CoA + H2O -> (6Z,9Z)-octadecadienoic acid + CoA + H+ in the cytosol. MAR00276_EXP_4 (EC 3.1.2.2), encoded by ACOT4.
- (6Z,9Z)-octadecadienoyl-CoA + H2O -> (6Z,9Z)-octadecadienoic acid + CoA + H+ in the cytosol. MAR00276_EXP_5 (EC 3.1.2.2), encoded by ACOT1.
- (6Z,9Z)-octadecadienoyl-CoA + H2O -> (6Z,9Z)-octadecadienoic acid + CoA + H+ in the cytosol. MAR00276_EXP_6 (EC 3.1.2.2), encoded by ACOT6.
- (6Z,9Z)-octadecadienoyl-CoA + H+ + malonyl-CoA -> 3-oxo-eicosadienoyl-CoA + CO2 + CoA in the cytosol. MAR02361_EXP_1 (EC 2.3.1.199), encoded by ELOVL5.
- 3-oxo-eicosadienoyl-CoA + H+ + NADPH -> 3(S)-hydroxy-3-oxo-eicosadienoyl-CoA + NADP+ in the cytosol. MAR02362 (EC 1.1.1.330), encoded by HSD17B12.
- 3(S)-hydroxy-3-oxo-eicosadienoyl-CoA -> H2O + trans,cis-2,8,11-eicosatrienoyl-CoA in the cytosol. MAR02363_EXP_1 (EC 4.2.1.134), encoded by HACD3.
- H+ + NADPH + trans,cis-2,8,11-eicosatrienoyl-CoA -> (8Z,11Z)-eicosadienoyl-CoA + NADP+ in the cytosol. MAR02364_EXP_1 (EC 1.3.1.93), encoded by TECR.
- (8Z,11Z)-eicosadienoyl-CoA + AMP + PPi -> 8,11-eicosadienoic acid + ATP + CoA in the cytosol. MAR00301_EXP_1 (EC 6.2.1.3), encoded by ACSL4.
- 8,11-eicosadienoic acid + ATP + CoA -> (8Z,11Z)-eicosadienoyl-CoA + AMP + PPi in the cytosol. (reversible) (EC 6.2.1.3), encoded by ACSL4.
- (8Z,11Z)-eicosadienoyl-CoA + AMP + PPi -> 8,11-eicosadienoic acid + ATP + CoA in the cytosol. MAR00301_EXP_2 (EC 6.2.1.3), encoded by ACSBG1.
- 8,11-eicosadienoic acid + ATP + CoA -> (8Z,11Z)-eicosadienoyl-CoA + AMP + PPi in the cytosol. (reversible) (EC 6.2.1.3), encoded by ACSBG1.
- (8Z,11Z)-eicosadienoyl-CoA + AMP + PPi -> 8,11-eicosadienoic acid + ATP + CoA in the cytosol. MAR00301_EXP_3 (EC 6.2.1.3), encoded by ACSL3.
- 8,11-eicosadienoic acid + ATP + CoA -> (8Z,11Z)-eicosadienoyl-CoA + AMP + PPi in the cytosol. (reversible) (EC 6.2.1.3), encoded by ACSL3.
- (8Z,11Z)-eicosadienoyl-CoA + AMP + PPi -> 8,11-eicosadienoic acid + ATP + CoA in the cytosol. MAR00301_EXP_4 (EC 6.2.1.3), encoded by ACSBG2.
- 8,11-eicosadienoic acid + ATP + CoA -> (8Z,11Z)-eicosadienoyl-CoA + AMP + PPi in the cytosol. (reversible) (EC 6.2.1.3), encoded by ACSBG2.
- (8Z,11Z)-eicosadienoyl-CoA + AMP + PPi -> 8,11-eicosadienoic acid + ATP + CoA in the cytosol. MAR00301_EXP_5 (EC 6.2.1.3), encoded by SLC27A2.
- 8,11-eicosadienoic acid + ATP + CoA -> (8Z,11Z)-eicosadienoyl-CoA + AMP + PPi in the cytosol. (reversible) (EC 6.2.1.3), encoded by SLC27A2.
- (8Z,11Z)-eicosadienoyl-CoA + AMP + PPi -> 8,11-eicosadienoic acid + ATP + CoA in the cytosol. MAR00301_EXP_6 (EC 6.2.1.3), encoded by ACSL1.
- 8,11-eicosadienoic acid + ATP + CoA -> (8Z,11Z)-eicosadienoyl-CoA + AMP + PPi in the cytosol. (reversible) (EC 6.2.1.3), encoded by ACSL1.
- (8Z,11Z)-eicosadienoyl-CoA + AMP + PPi -> 8,11-eicosadienoic acid + ATP + CoA in the cytosol. MAR00301_EXP_7 (EC 6.2.1.3), encoded by ACSL6.
- 8,11-eicosadienoic acid + ATP + CoA -> (8Z,11Z)-eicosadienoyl-CoA + AMP + PPi in the cytosol. (reversible) (EC 6.2.1.3), encoded by ACSL6.
- (8Z,11Z)-eicosadienoyl-CoA + AMP + PPi -> 8,11-eicosadienoic acid + ATP + CoA in the cytosol. MAR00301_EXP_8 (EC 6.2.1.3), encoded by ACSL5.
- 8,11-eicosadienoic acid + ATP + CoA -> (8Z,11Z)-eicosadienoyl-CoA + AMP + PPi in the cytosol. (reversible) (EC 6.2.1.3), encoded by ACSL5.
- (8Z,11Z)-eicosadienoyl-CoA + H2O -> 8,11-eicosadienoic acid + CoA + H+ in the cytosol. MAR00302_EXP_1 (EC 3.1.2.2), encoded by ACOT7.
- (8Z,11Z)-eicosadienoyl-CoA + H2O -> 8,11-eicosadienoic acid + CoA + H+ in the cytosol. MAR00302_EXP_2 (EC 3.1.2.2), encoded by ACOT2.
- (8Z,11Z)-eicosadienoyl-CoA + H2O -> 8,11-eicosadienoic acid + CoA + H+ in the cytosol. MAR00302_EXP_3 (EC 3.1.2.2), encoded by BAAT.
- (8Z,11Z)-eicosadienoyl-CoA + H2O -> 8,11-eicosadienoic acid + CoA + H+ in the cytosol. MAR00302_EXP_4 (EC 3.1.2.2), encoded by ACOT4.
- (8Z,11Z)-eicosadienoyl-CoA + H2O -> 8,11-eicosadienoic acid + CoA + H+ in the cytosol. MAR00302_EXP_5 (EC 3.1.2.2), encoded by ACOT1.
- (8Z,11Z)-eicosadienoyl-CoA + H2O -> 8,11-eicosadienoic acid + CoA + H+ in the cytosol. MAR00302_EXP_6 (EC 3.1.2.2), encoded by ACOT6.
- (8Z,11Z)-eicosadienoyl-CoA + H+ + NADPH + O2 -> (5Z,8Z,11Z)-eicosatrienoyl-CoA + 2 H2O + NADP+ in the cytosol. MAR02365_EXP_1 (EC 1.14.19.-), encoded by FADS2.
- (5Z,8Z,11Z)-eicosatrienoyl-CoA + AMP + PPi -> ATP + CoA + mead acid in the cytosol. MAR00305_EXP_1 (EC 6.2.1.3), encoded by ACSL4.
- ATP + CoA + mead acid -> (5Z,8Z,11Z)-eicosatrienoyl-CoA + AMP + PPi in the cytosol. (reversible) (EC 6.2.1.3), encoded by ACSL4.
- (5Z,8Z,11Z)-eicosatrienoyl-CoA + AMP + PPi -> ATP + CoA + mead acid in the cytosol. MAR00305_EXP_2 (EC 6.2.1.3), encoded by ACSBG1.
- ATP + CoA + mead acid -> (5Z,8Z,11Z)-eicosatrienoyl-CoA + AMP + PPi in the cytosol. (reversible) (EC 6.2.1.3), encoded by ACSBG1.
- (5Z,8Z,11Z)-eicosatrienoyl-CoA + AMP + PPi -> ATP + CoA + mead acid in the cytosol. MAR00305_EXP_3 (EC 6.2.1.3), encoded by ACSL3.
- ATP + CoA + mead acid -> (5Z,8Z,11Z)-eicosatrienoyl-CoA + AMP + PPi in the cytosol. (reversible) (EC 6.2.1.3), encoded by ACSL3.
- (5Z,8Z,11Z)-eicosatrienoyl-CoA + AMP + PPi -> ATP + CoA + mead acid in the cytosol. MAR00305_EXP_4 (EC 6.2.1.3), encoded by ACSBG2.
- ATP + CoA + mead acid -> (5Z,8Z,11Z)-eicosatrienoyl-CoA + AMP + PPi in the cytosol. (reversible) (EC 6.2.1.3), encoded by ACSBG2.
- (5Z,8Z,11Z)-eicosatrienoyl-CoA + AMP + PPi -> ATP + CoA + mead acid in the cytosol. MAR00305_EXP_5 (EC 6.2.1.3), encoded by SLC27A2.
- ATP + CoA + mead acid -> (5Z,8Z,11Z)-eicosatrienoyl-CoA + AMP + PPi in the cytosol. (reversible) (EC 6.2.1.3), encoded by SLC27A2.
- (5Z,8Z,11Z)-eicosatrienoyl-CoA + AMP + PPi -> ATP + CoA + mead acid in the cytosol. MAR00305_EXP_6 (EC 6.2.1.3), encoded by ACSL1.
- ATP + CoA + mead acid -> (5Z,8Z,11Z)-eicosatrienoyl-CoA + AMP + PPi in the cytosol. (reversible) (EC 6.2.1.3), encoded by ACSL1.
- (5Z,8Z,11Z)-eicosatrienoyl-CoA + AMP + PPi -> ATP + CoA + mead acid in the cytosol. MAR00305_EXP_7 (EC 6.2.1.3), encoded by ACSL6.
- ATP + CoA + mead acid -> (5Z,8Z,11Z)-eicosatrienoyl-CoA + AMP + PPi in the cytosol. (reversible) (EC 6.2.1.3), encoded by ACSL6.
- (5Z,8Z,11Z)-eicosatrienoyl-CoA + AMP + PPi -> ATP + CoA + mead acid in the cytosol. MAR00305_EXP_8 (EC 6.2.1.3), encoded by ACSL5.
- ATP + CoA + mead acid -> (5Z,8Z,11Z)-eicosatrienoyl-CoA + AMP + PPi in the cytosol. (reversible) (EC 6.2.1.3), encoded by ACSL5.
- (5Z,8Z,11Z)-eicosatrienoyl-CoA + H2O -> CoA + H+ + mead acid in the cytosol. MAR00306_EXP_1 (EC 3.1.2.2), encoded by ACOT7.
- (5Z,8Z,11Z)-eicosatrienoyl-CoA + H2O -> CoA + H+ + mead acid in the cytosol. MAR00306_EXP_2 (EC 3.1.2.2), encoded by ACOT2.
- (5Z,8Z,11Z)-eicosatrienoyl-CoA + H2O -> CoA + H+ + mead acid in the cytosol. MAR00306_EXP_3 (EC 3.1.2.2), encoded by BAAT.
- (5Z,8Z,11Z)-eicosatrienoyl-CoA + H2O -> CoA + H+ + mead acid in the cytosol. MAR00306_EXP_4 (EC 3.1.2.2), encoded by ACOT4.
- (5Z,8Z,11Z)-eicosatrienoyl-CoA + H2O -> CoA + H+ + mead acid in the cytosol. MAR00306_EXP_5 (EC 3.1.2.2), encoded by ACOT1.
- (5Z,8Z,11Z)-eicosatrienoyl-CoA + H2O -> CoA + H+ + mead acid in the cytosol. MAR00306_EXP_6 (EC 3.1.2.2), encoded by ACOT6.
- (5Z,8Z,11Z)-eicosatrienoyl-CoA + L-carnitine -> (5Z,8Z,11Z)-eicosatrienoylcarnitine + CoA in the cytosol. MAR02693_EXP_1 (EC 2.3.1.21), encoded by CPT1A.
- (5Z,8Z,11Z)-eicosatrienoylcarnitine + CoA -> (5Z,8Z,11Z)-eicosatrienoyl-CoA + L-carnitine in the cytosol. (reversible) (EC 2.3.1.21), encoded by CPT1A.
- (5Z,8Z,11Z)-eicosatrienoyl-CoA + L-carnitine -> (5Z,8Z,11Z)-eicosatrienoylcarnitine + CoA in the cytosol. MAR02693_EXP_2 (EC 2.3.1.21), encoded by CPT1C.
- (5Z,8Z,11Z)-eicosatrienoylcarnitine + CoA -> (5Z,8Z,11Z)-eicosatrienoyl-CoA + L-carnitine in the cytosol. (reversible) (EC 2.3.1.21), encoded by CPT1C.
- (5Z,8Z,11Z)-eicosatrienoyl-CoA + L-carnitine -> (5Z,8Z,11Z)-eicosatrienoylcarnitine + CoA in the cytosol. MAR02693_EXP_3 (EC 2.3.1.21), encoded by CPT1B.
- (5Z,8Z,11Z)-eicosatrienoylcarnitine + CoA -> (5Z,8Z,11Z)-eicosatrienoyl-CoA + L-carnitine in the cytosol. (reversible) (EC 2.3.1.21), encoded by CPT1B.
- (2E)-octadecenoyl-CoA + L-carnitine -> (9E)-octadecenoylcarnitine + CoA in the cytosol. Carnitine O-Palmitoyltransferase (EC 2.3.1.21), encoded by CPT1C.
- (9E)-octadecenoylcarnitine + CoA -> (2E)-octadecenoyl-CoA + L-carnitine in the cytosol. Carnitine O-Palmitoyltransferase (reversible) (EC 2.3.1.21), encoded by CPT1C.
- (2E)-octadecenoyl-CoA + L-carnitine -> (9E)-octadecenoylcarnitine + CoA in the cytosol. Carnitine O-Palmitoyltransferase (EC 2.3.1.21), encoded by CPT1B.
- (9E)-octadecenoylcarnitine + CoA -> (2E)-octadecenoyl-CoA + L-carnitine in the cytosol. Carnitine O-Palmitoyltransferase (reversible) (EC 2.3.1.21), encoded by CPT1B.
- (2E)-octadecenoyl-CoA + AMP + PPi -> ATP + CoA + elaidate in the cytosol. Fatty-Acid- Coenzyme A Ligase (reversible) (EC 6.2.1.3), encoded by ACSL1.
- ATP + CoA + elaidate -> (9E)-octadecenoyl-CoA + AMP + PPi in the cytosol. (reversible) (EC 6.2.1.3), encoded by ACSL4.
- (9E)-octadecenoyl-CoA + AMP + PPi -> ATP + CoA + elaidate in the cytosol. MAR00267_EXP_1 (EC 6.2.1.3), encoded by ACSL4.
- ATP + CoA + elaidate -> (9E)-octadecenoyl-CoA + AMP + PPi in the cytosol. (reversible) (EC 6.2.1.3), encoded by ACSBG1.
- (9E)-octadecenoyl-CoA + AMP + PPi -> ATP + CoA + elaidate in the cytosol. MAR00267_EXP_2 (EC 6.2.1.3), encoded by ACSBG1.
- ATP + CoA + elaidate -> (9E)-octadecenoyl-CoA + AMP + PPi in the cytosol. (reversible) (EC 6.2.1.3), encoded by ACSL3.
- (9E)-octadecenoyl-CoA + AMP + PPi -> ATP + CoA + elaidate in the cytosol. MAR00267_EXP_3 (EC 6.2.1.3), encoded by ACSL3.
- ATP + CoA + elaidate -> (9E)-octadecenoyl-CoA + AMP + PPi in the cytosol. (reversible) (EC 6.2.1.3), encoded by ACSBG2.
- (9E)-octadecenoyl-CoA + AMP + PPi -> ATP + CoA + elaidate in the cytosol. MAR00267_EXP_4 (EC 6.2.1.3), encoded by ACSBG2.
- ATP + CoA + elaidate -> (9E)-octadecenoyl-CoA + AMP + PPi in the cytosol. (reversible) (EC 6.2.1.3), encoded by SLC27A2.
- (9E)-octadecenoyl-CoA + AMP + PPi -> ATP + CoA + elaidate in the cytosol. MAR00267_EXP_5 (EC 6.2.1.3), encoded by SLC27A2.
- ATP + CoA + elaidate -> (9E)-octadecenoyl-CoA + AMP + PPi in the cytosol. (reversible) (EC 6.2.1.3), encoded by ACSL1.
- (9E)-octadecenoyl-CoA + AMP + PPi -> ATP + CoA + elaidate in the cytosol. MAR00267_EXP_6 (EC 6.2.1.3), encoded by ACSL1.
- ATP + CoA + elaidate -> (9E)-octadecenoyl-CoA + AMP + PPi in the cytosol. (reversible) (EC 6.2.1.3), encoded by ACSL6.
- (9E)-octadecenoyl-CoA + AMP + PPi -> ATP + CoA + elaidate in the cytosol. MAR00267_EXP_7 (EC 6.2.1.3), encoded by ACSL6.
- ATP + CoA + elaidate -> (9E)-octadecenoyl-CoA + AMP + PPi in the cytosol. (reversible) (EC 6.2.1.3), encoded by ACSL5.
- (9E)-octadecenoyl-CoA + AMP + PPi -> ATP + CoA + elaidate in the cytosol. MAR00267_EXP_8 (EC 6.2.1.3), encoded by ACSL5.
- ATP + CoA + elaidate -> (2E)-octadecenoyl-CoA + AMP + PPi in the cytosol. Fatty-Acid- Coenzyme A Ligase (EC 6.2.1.3), encoded by ACSL1.
- (2E)-octadecenoyl-CoA + H+ + NADPH -> NADP+ + stearoyl-CoA in the cytosol. octadecanoyl-CoA:NADP+ trans-2-oxidoreductase (EC 1.3.1.93), encoded by TECR.
- H+ + NADH + O2 + stearoyl-CoA -> 2 H2O + NAD+ + oleoyl-CoA in the cytosol. Stearoyl Coenzyme A Desaturase (N-C18:0CoA -> N-C18:1CoA) (EC 1.14.19.1), encoded by SCD.
- H+ + NADH + O2 + oleoyl-CoA -> (6Z,9Z)-octadecadienoyl-CoA + 2 H2O + NAD+ in the cytosol. Fatty Acyl Coenzyme A Desaturase (N-C18:1CoA -> N-C18:2CoA) (EC 1.14.99.25), encoded by FADS2.
- (6Z,9Z)-octadecadienoyl-CoA + H+ + malonyl-CoA -> 3-oxo-eicosadienoyl-CoA + CO2 + CoA in the cytosol. MAR02361_EXP_2 (EC 2.3.1.199), encoded by ELOVL1.
- (6Z,9Z)-octadecadienoyl-CoA + H+ + malonyl-CoA -> 3-oxo-eicosadienoyl-CoA + CO2 + CoA in the cytosol. MAR02361_EXP_3 (EC 2.3.1.199), encoded by ELOVL4.
- (6Z,9Z)-octadecadienoyl-CoA + H+ + malonyl-CoA -> 3-oxo-eicosadienoyl-CoA + CO2 + CoA in the cytosol. MAR02361_EXP_4 (EC 2.3.1.199), encoded by ELOVL3.
- (6Z,9Z)-octadecadienoyl-CoA + H+ + malonyl-CoA -> 3-oxo-eicosadienoyl-CoA + CO2 + CoA in the cytosol. MAR02361_EXP_5 (EC 2.3.1.199), encoded by ELOVL7.
- (6Z,9Z)-octadecadienoyl-CoA + H+ + malonyl-CoA -> 3-oxo-eicosadienoyl-CoA + CO2 + CoA in the cytosol. MAR02361_EXP_6 (EC 2.3.1.199), encoded by ELOVL6.
- (6Z,9Z)-octadecadienoyl-CoA + H+ + malonyl-CoA -> 3-oxo-eicosadienoyl-CoA + CO2 + CoA in the cytosol. MAR02361_EXP_7 (EC 2.3.1.199), encoded by ELOVL2.
- (6Z,9Z)-octadecadienoyl-CoA + L-carnitine -> (6Z,9Z)-octadecadienoylcarnitine + CoA in the cytosol. MAR02672_EXP_1 (EC 2.3.1.21), encoded by CPT1A.
- (6Z,9Z)-octadecadienoylcarnitine + CoA -> (6Z,9Z)-octadecadienoyl-CoA + L-carnitine in the cytosol. (reversible) (EC 2.3.1.21), encoded by CPT1A.
- (6Z,9Z)-octadecadienoyl-CoA + L-carnitine -> (6Z,9Z)-octadecadienoylcarnitine + CoA in the cytosol. MAR02672_EXP_2 (EC 2.3.1.21), encoded by CPT1C.
- (6Z,9Z)-octadecadienoylcarnitine + CoA -> (6Z,9Z)-octadecadienoyl-CoA + L-carnitine in the cytosol. (reversible) (EC 2.3.1.21), encoded by CPT1C.
- (6Z,9Z)-octadecadienoyl-CoA + L-carnitine -> (6Z,9Z)-octadecadienoylcarnitine + CoA in the cytosol. MAR02672_EXP_3 (EC 2.3.1.21), encoded by CPT1B.
- (6Z,9Z)-octadecadienoylcarnitine + CoA -> (6Z,9Z)-octadecadienoyl-CoA + L-carnitine in the cytosol. (reversible) (EC 2.3.1.21), encoded by CPT1B.
- L-carnitine + linolenoyl-CoA -> CoA + Alpha-Linolenyl Carnitine in the cytosol. Carnitine O-Palmitoyltransferase (EC 2.3.1.21), encoded by CPT1A.
- CoA + Alpha-Linolenyl Carnitine -> L-carnitine + linolenoyl-CoA in the cytosol. Carnitine O-Palmitoyltransferase (reversible) (EC 2.3.1.21), encoded by CPT1A.
- L-carnitine + linolenoyl-CoA -> CoA + Alpha-Linolenyl Carnitine in the cytosol. Carnitine O-Palmitoyltransferase (EC 2.3.1.21), encoded by CPT1C.
- CoA + Alpha-Linolenyl Carnitine -> L-carnitine + linolenoyl-CoA in the cytosol. Carnitine O-Palmitoyltransferase (reversible) (EC 2.3.1.21), encoded by CPT1C.
- L-carnitine + linolenoyl-CoA -> CoA + Alpha-Linolenyl Carnitine in the cytosol. Carnitine O-Palmitoyltransferase (EC 2.3.1.21), encoded by CPT1B.
- CoA + Alpha-Linolenyl Carnitine -> L-carnitine + linolenoyl-CoA in the cytosol. Carnitine O-Palmitoyltransferase (reversible) (EC 2.3.1.21), encoded by CPT1B.
- acetyl-CoA + L-carnitine -> CoA + O-acetylcarnitine in the cytosol. Acetyl-CoA:carnitine O-acetyltransferase (reversible) (EC 2.3.1.21), encoded by CPT1A.
- CoA + O-acetylcarnitine -> acetyl-CoA + L-carnitine in the cytosol. Acetyl-CoA:carnitine O-acetyltransferase (EC 2.3.1.21), encoded by CPT1A.
- acetyl-CoA + leukotriene E4 -> CoA + H+ + N-acetyl-LTE4 in the cytosol. (reversible) (EC 2.3.1.-), encoded by ZDHHC6.
- CoA + H+ + N-acetyl-LTE4 -> acetyl-CoA + leukotriene E4 in the cytosol. MAR01088_EXP_1 (EC 2.3.1.-), encoded by ZDHHC6.
- acetyl-CoA + leukotriene E4 -> CoA + H+ + N-acetyl-LTE4 in the cytosol. (reversible) (EC 2.3.1.-), encoded by ZDHHC15.
- CoA + H+ + N-acetyl-LTE4 -> acetyl-CoA + leukotriene E4 in the cytosol. MAR01088_EXP_10 (EC 2.3.1.-), encoded by ZDHHC15.
- acetyl-CoA + leukotriene E4 -> CoA + H+ + N-acetyl-LTE4 in the cytosol. (reversible) (EC 2.3.1.-), encoded by PLA2G15.
- CoA + H+ + N-acetyl-LTE4 -> acetyl-CoA + leukotriene E4 in the cytosol. MAR01088_EXP_11 (EC 2.3.1.-), encoded by PLA2G15.
- acetyl-CoA + leukotriene E4 -> CoA + H+ + N-acetyl-LTE4 in the cytosol. (reversible) (EC 2.3.1.-), encoded by ZDHHC2.
- CoA + H+ + N-acetyl-LTE4 -> acetyl-CoA + leukotriene E4 in the cytosol. MAR01088_EXP_12 (EC 2.3.1.-), encoded by ZDHHC2.
- acetyl-CoA + leukotriene E4 -> CoA + H+ + N-acetyl-LTE4 in the cytosol. (reversible) (EC 2.3.1.-), encoded by YKT6.
- CoA + H+ + N-acetyl-LTE4 -> acetyl-CoA + leukotriene E4 in the cytosol. MAR01088_EXP_13 (EC 2.3.1.-), encoded by YKT6.
- acetyl-CoA + leukotriene E4 -> CoA + H+ + N-acetyl-LTE4 in the cytosol. (reversible) (EC 2.3.1.-), encoded by NAT9.
- CoA + H+ + N-acetyl-LTE4 -> acetyl-CoA + leukotriene E4 in the cytosol. MAR01088_EXP_14 (EC 2.3.1.-), encoded by NAT9.
- acetyl-CoA + leukotriene E4 -> CoA + H+ + N-acetyl-LTE4 in the cytosol. (reversible) (EC 2.3.1.-), encoded by NAA40.
- CoA + H+ + N-acetyl-LTE4 -> acetyl-CoA + leukotriene E4 in the cytosol. MAR01088_EXP_15 (EC 2.3.1.-), encoded by NAA40.
- acetyl-CoA + leukotriene E4 -> CoA + H+ + N-acetyl-LTE4 in the cytosol. (reversible) (EC 2.3.1.-), encoded by LPCAT3.
- CoA + H+ + N-acetyl-LTE4 -> acetyl-CoA + leukotriene E4 in the cytosol. MAR01088_EXP_16 (EC 2.3.1.-), encoded by LPCAT3.
- acetyl-CoA + leukotriene E4 -> CoA + H+ + N-acetyl-LTE4 in the cytosol. (reversible) (EC 2.3.1.-), encoded by NAA50.
- CoA + H+ + N-acetyl-LTE4 -> acetyl-CoA + leukotriene E4 in the cytosol. MAR01088_EXP_17 (EC 2.3.1.-), encoded by NAA50.
- acetyl-CoA + leukotriene E4 -> CoA + H+ + N-acetyl-LTE4 in the cytosol. (reversible) (EC 2.3.1.-), encoded by NAA60.
- CoA + H+ + N-acetyl-LTE4 -> acetyl-CoA + leukotriene E4 in the cytosol. MAR01088_EXP_18 (EC 2.3.1.-), encoded by NAA60.
- acetyl-CoA + leukotriene E4 -> CoA + H+ + N-acetyl-LTE4 in the cytosol. (reversible) (EC 2.3.1.-), encoded by LPGAT1.
- CoA + H+ + N-acetyl-LTE4 -> acetyl-CoA + leukotriene E4 in the cytosol. MAR01088_EXP_19 (EC 2.3.1.-), encoded by LPGAT1.
- acetyl-CoA + leukotriene E4 -> CoA + H+ + N-acetyl-LTE4 in the cytosol. (reversible) (EC 2.3.1.-), encoded by HHAT.
- CoA + H+ + N-acetyl-LTE4 -> acetyl-CoA + leukotriene E4 in the cytosol. MAR01088_EXP_2 (EC 2.3.1.-), encoded by HHAT.
- acetyl-CoA + leukotriene E4 -> CoA + H+ + N-acetyl-LTE4 in the cytosol. (reversible) (EC 2.3.1.-), encoded by MBOAT7.
- CoA + H+ + N-acetyl-LTE4 -> acetyl-CoA + leukotriene E4 in the cytosol. MAR01088_EXP_20 (EC 2.3.1.-), encoded by MBOAT7.
- acetyl-CoA + leukotriene E4 -> CoA + H+ + N-acetyl-LTE4 in the cytosol. (reversible) (EC 2.3.1.-), encoded by PLAAT2.
- CoA + H+ + N-acetyl-LTE4 -> acetyl-CoA + leukotriene E4 in the cytosol. MAR01088_EXP_21 (EC 2.3.1.-), encoded by PLAAT2.
- acetyl-CoA + leukotriene E4 -> CoA + H+ + N-acetyl-LTE4 in the cytosol. (reversible) (EC 2.3.1.-), encoded by NAT10.
- CoA + H+ + N-acetyl-LTE4 -> acetyl-CoA + leukotriene E4 in the cytosol. MAR01088_EXP_22 (EC 2.3.1.-), encoded by NAT10.
- acetyl-CoA + leukotriene E4 -> CoA + H+ + N-acetyl-LTE4 in the cytosol. (reversible) (EC 2.3.1.-), encoded by ZDHHC4.
- CoA + H+ + N-acetyl-LTE4 -> acetyl-CoA + leukotriene E4 in the cytosol. MAR01088_EXP_23 (EC 2.3.1.-), encoded by ZDHHC4.
- acetyl-CoA + leukotriene E4 -> CoA + H+ + N-acetyl-LTE4 in the cytosol. (reversible) (EC 2.3.1.-), encoded by ESCO1.
- CoA + H+ + N-acetyl-LTE4 -> acetyl-CoA + leukotriene E4 in the cytosol. MAR01088_EXP_24 (EC 2.3.1.-), encoded by ESCO1.
- acetyl-CoA + leukotriene E4 -> CoA + H+ + N-acetyl-LTE4 in the cytosol. (reversible) (EC 2.3.1.-), encoded by MBOAT2.
- CoA + H+ + N-acetyl-LTE4 -> acetyl-CoA + leukotriene E4 in the cytosol. MAR01088_EXP_25 (EC 2.3.1.-), encoded by MBOAT2.
- acetyl-CoA + leukotriene E4 -> CoA + H+ + N-acetyl-LTE4 in the cytosol. (reversible) (EC 2.3.1.-), encoded by NAT8.
- CoA + H+ + N-acetyl-LTE4 -> acetyl-CoA + leukotriene E4 in the cytosol. MAR01088_EXP_26 (EC 2.3.1.-), encoded by NAT8.
- acetyl-CoA + leukotriene E4 -> CoA + H+ + N-acetyl-LTE4 in the cytosol. (reversible) (EC 2.3.1.-), encoded by LIPT1.
- CoA + H+ + N-acetyl-LTE4 -> acetyl-CoA + leukotriene E4 in the cytosol. MAR01088_EXP_27 (EC 2.3.1.-), encoded by LIPT1.
- acetyl-CoA + leukotriene E4 -> CoA + H+ + N-acetyl-LTE4 in the cytosol. (reversible) (EC 2.3.1.-), encoded by LPCAT1.
- CoA + H+ + N-acetyl-LTE4 -> acetyl-CoA + leukotriene E4 in the cytosol. MAR01088_EXP_28 (EC 2.3.1.-), encoded by LPCAT1.
- acetyl-CoA + leukotriene E4 -> CoA + H+ + N-acetyl-LTE4 in the cytosol. (reversible) (EC 2.3.1.-), encoded by ZDHHC7.
- CoA + H+ + N-acetyl-LTE4 -> acetyl-CoA + leukotriene E4 in the cytosol. MAR01088_EXP_29 (EC 2.3.1.-), encoded by ZDHHC7.
- acetyl-CoA + leukotriene E4 -> CoA + H+ + N-acetyl-LTE4 in the cytosol. (reversible) (EC 2.3.1.-), encoded by LPCAT2.
- CoA + H+ + N-acetyl-LTE4 -> acetyl-CoA + leukotriene E4 in the cytosol. MAR01088_EXP_3 (EC 2.3.1.-), encoded by LPCAT2.
- acetyl-CoA + leukotriene E4 -> CoA + H+ + N-acetyl-LTE4 in the cytosol. (reversible) (EC 2.3.1.-), encoded by ZDHHC5.
- CoA + H+ + N-acetyl-LTE4 -> acetyl-CoA + leukotriene E4 in the cytosol. MAR01088_EXP_30 (EC 2.3.1.-), encoded by ZDHHC5.
- acetyl-CoA + leukotriene E4 -> CoA + H+ + N-acetyl-LTE4 in the cytosol. (reversible) (EC 2.3.1.-), encoded by ZDHHC1.
- CoA + H+ + N-acetyl-LTE4 -> acetyl-CoA + leukotriene E4 in the cytosol. MAR01088_EXP_31 (EC 2.3.1.-), encoded by ZDHHC1.
- acetyl-CoA + leukotriene E4 -> CoA + H+ + N-acetyl-LTE4 in the cytosol. (reversible) (EC 2.3.1.-), encoded by ZDHHC12.
- CoA + H+ + N-acetyl-LTE4 -> acetyl-CoA + leukotriene E4 in the cytosol. MAR01088_EXP_32 (EC 2.3.1.-), encoded by ZDHHC12.
- acetyl-CoA + leukotriene E4 -> CoA + H+ + N-acetyl-LTE4 in the cytosol. (reversible) (EC 2.3.1.-), encoded by ZDHHC3.
- CoA + H+ + N-acetyl-LTE4 -> acetyl-CoA + leukotriene E4 in the cytosol. MAR01088_EXP_33 (EC 2.3.1.-), encoded by ZDHHC3.
- acetyl-CoA + leukotriene E4 -> CoA + H+ + N-acetyl-LTE4 in the cytosol. (reversible) (EC 2.3.1.-), encoded by ZDHHC19.
- CoA + H+ + N-acetyl-LTE4 -> acetyl-CoA + leukotriene E4 in the cytosol. MAR01088_EXP_34 (EC 2.3.1.-), encoded by ZDHHC19.
- acetyl-CoA + leukotriene E4 -> CoA + H+ + N-acetyl-LTE4 in the cytosol. (reversible) (EC 2.3.1.-), encoded by NAT16.
- CoA + H+ + N-acetyl-LTE4 -> acetyl-CoA + leukotriene E4 in the cytosol. MAR01088_EXP_35 (EC 2.3.1.-), encoded by NAT16.
- acetyl-CoA + leukotriene E4 -> CoA + H+ + N-acetyl-LTE4 in the cytosol. (reversible) (EC 2.3.1.-), encoded by ZDHHC16.
- CoA + H+ + N-acetyl-LTE4 -> acetyl-CoA + leukotriene E4 in the cytosol. MAR01088_EXP_36 (EC 2.3.1.-), encoded by ZDHHC16.
- acetyl-CoA + leukotriene E4 -> CoA + H+ + N-acetyl-LTE4 in the cytosol. (reversible) (EC 2.3.1.-), encoded by ESCO2.
- CoA + H+ + N-acetyl-LTE4 -> acetyl-CoA + leukotriene E4 in the cytosol. MAR01088_EXP_37 (EC 2.3.1.-), encoded by ESCO2.